# Methane metabolism - Clostridioides difficile R20291
KEGG pathway cdl00680
Organism: Clostridioides difficile R20291 (Prokaryotes > Bacteria > Clostridia > Clostridioides)
The steps and any description are KEGG's general ones. This genome's genes are matched to them by orthology.
Class: Metabolism > Energy metabolism

Methane is metabolized principally by methanotrophs and methanogens in the global carbon cycle. Methanotrophs consume methane as the only source of carbon, while methanogens produce methane as a metabolic byproduct. Methylotrophs, which are microorganisms that can obtain energy for growth by oxidizing one-carbon compounds, such as methanol and methane, are situated between methanotrophs and methanogens. Methanogens can obtain energy for growth by converting a limited number of substrates to methane under anaerobic conditions. Three types of methanogenic pathways are known: CO2 to methane, methanol to methane, and acetate to methane. Methanogens use 2-mercaptoethanesulfonate (CoM; coenzyme M) as the terminal methyl carrier in methanogenesis and have four enzymes for CoM biosynthesis. Coenzyme B-Coenzyme M heterodisulfide reductase (Hdr), requiring for the final reaction steps of methanogenic pathway, is divided into two types: cytoplasmic HdrABC in most methanogens and membrane-bound HdrED in Methanosarcina species. In methanotrophs and methyltrophs methane is oxidized to form formaldehyde, which is at the diverging point for further oxidation to CO2 for energy source and assimilation for biosynthesis. There are three pathways that convert formaldehyde to C2 or C3 compounds: serine pathway, ribulose monophosphate pathway, and xylulose monophosphate pathway. The first two pathways are found in prokaryotes and the third is found in yeast. As a special case of methylotrophs, various amines can be used as carbon sources in trimethylamine metabolism.

Formaldehyde assimilation, ribulose monophosphate pathway (module M00345, partly present):
1) D-Ribulose 5-phosphate + Formaldehyde => D-arabino-Hex-3-ulose 6-phosphate. Reaction R05338. No gene is listed for this step.
2) D-arabino-Hex-3-ulose 6-phosphate => D-Fructose 6-phosphate. Reaction R05339. No gene is listed for this step.
3) D-Fructose 6-phosphate => D-Fructose 1,6-bisphosphate. ATP + D-Fructose 6-phosphate <=> ADP + D-Fructose 1,6-bisphosphate (R00756, EC 2.7.1.11). Catalysed by 6-phosphofructokinase 1: pfkA (CDR20291_3217); ATP-dependent phosphofructokinase / diphosphate-dependent phosphofructokinase: CDR20291_2948.
4) D-Fructose 1,6-bisphosphate <=> D-Glyceraldehyde 3-phosphate. D-Fructose 1,6-bisphosphate <=> Glycerone phosphate + D-Glyceraldehyde 3-phosphate (R01068, EC 4.1.2.13). Catalysed by fructose-bisphosphate aldolase, class II: fba (CDR20291_0374), CDR20291_2979.

Further reactions:
Glycine => L-Serine. 5,10-Methylenetetrahydrofolate + Glycine + H2O <=> Tetrahydrofolate + L-Serine (R00945, EC 2.1.2.1). Catalysed by glycine hydroxymethyltransferase: glyA (CDR20291_2615), glyA (CDR20291_2725).
2-Phospho-D-glycerate <=> Phosphoenolpyruvate. 2-Phospho-D-glycerate <=> Phosphoenolpyruvate + H2O (R00658, EC 4.2.1.11). Catalysed by enolase 1/2/3: eno (CDR20291_3026).
Acetyl-CoA => 5-Methyl-5,6,7,8-tetrahydromethanopterin. Acetyl-CoA + 5,6,7,8-Tetrahydromethanopterin <=> CoA + 5-Methyl-5,6,7,8-tetrahydromethanopterin + CO (R09096). Catalysed by acetyl-CoA decarbonylase/synthase, CODH/ACS complex subunit delta: CDR20291_0652; acetyl-CoA decarbonylase/synthase, CODH/ACS complex subunit gamma: CDR20291_0653.
D-Fructose 1,6-bisphosphate => D-Fructose 6-phosphate. D-Fructose 1,6-bisphosphate + H2O <=> D-Fructose 6-phosphate + Orthophosphate (R00762, EC 3.1.3.11). Catalysed by fructose-1,6-bisphosphatase III: fbp (CDR20291_1029).
CO2 <=> CO. CO + H2O + 2 Oxidized ferredoxin <=> CO2 + 2 Reduced ferredoxin + 2 H+ (R07157, EC 1.2.7.4). Catalysed by anaerobic carbon-monoxide dehydrogenase iron sulfur subunit: CDR20291_0176; anaerobic carbon-monoxide dehydrogenase catalytic subunit: CDR20291_0175, cooS (CDR20291_0643).
CO => Acetyl-CoA. Acetyl-CoA + Tetrahydrosarcinapterin <=> CoA + 5-Methyl-H4SPT + CO (R10219). Catalysed by acetyl-CoA decarbonylase/synthase, CODH/ACS complex subunit delta: CDR20291_0652; acetyl-CoA decarbonylase/synthase, CODH/ACS complex subunit gamma: CDR20291_0653.
L-Serine => 5,10-Methylenetetrahydromethanopterin. L-Serine + 5,6,7,8-Tetrahydromethanopterin <=> 5,10-Methylenetetrahydromethanopterin + Glycine + H2O (R09099, EC 2.1.2.1). Catalysed by glycine hydroxymethyltransferase: glyA.
CO2 => Formate. CO2 + Hydrogen <=> Formate (R12754, EC 1.17.98.5). Catalysed by formate dehydrogenase (hydrogenase) / hydrogen-dependent carbon dioxide reductase: fdhF (CDR20291_3179); iron hydrogenase HydA2: hydA (CDR20291_3175); FeS-containing electron transfer protein: hydN1 (CDR20291_3174), hydN2 (CDR20291_3176).
Methylamine => N-Methyl-L-glutamate. Methylamine + L-Glutamate <=> Ammonia + N-Methyl-L-glutamate (R01586, EC 2.1.1.21). Catalysed by methylamine---glutamate N-methyltransferase subunit C: CDR20291_0758.
